Cardiolipin Biosynthesis CL(i-13:0/i-19:0/18:2(9Z,11Z)/a-15:0) (SMP0059180, PW060119)

Organism: Homo sapiens
Category: Disease

Description:
Cardiolipin (CL) is an important component of the inner mitochondrial membrane where it constitutes about 20% of the total lipid composition. It is essential for the optimal function of numerous enzymes that are involved in mitochondrial energy metabolism. (Wikipedia) Cardiolipin biosynthesis occurs mainly in the mitochondria, but there also exists an alternative synthesis route for CDP-diacylglycerol that takes place in the endoplasmic reticulum. This second route may supplement this pathway. All membrane-localized enzymes are coloured dark green in the image. First, dihydroxyacetone phosphate (or glycerone phosphate) from glycolysis is used by the cytosolic enzyme glycerol-3-phosphate dehydrogenase [NAD(+)] to synthesize sn-glycerol 3-phosphate. Second, the mitochondrial outer membrane enzyme glycerol-3-phosphate acyltransferase esterifies an acyl-group to the sn-1 position of sn-glycerol 3-phosphate to form 1-acyl-sn-glycerol 3-phosphate (lysophosphatidic acid or LPA). Third, the enzyme 1-acyl-sn-glycerol-3-phosphate acyltransferase converts LPA into phosphatidic acid (PA or 1,2-diacyl-sn-glycerol 3-phosphate) by esterifying an acyl-group to the sn-2 position of the glycerol backbone. PA is then transferred to the inner mitochondrial membrane to continue cardiolipin synthesis. Fourth, magnesium-dependent phosphatidate cytidylyltransferase catalyzes the conversion of PA into CDP-diacylglycerol. Fifth, CDP-diacylglycerol--glycerol-3-phosphate 3-phosphatidyltransferase synthesizes phosphatidylglycerophosphate (PGP). Sixth, phosphatidylglycerophosphatase and protein-tyrosine phosphatase dephosphorylates PGP to form phosphatidylglycerol (PG). Last, cardiolipin synthase catalyzes the synthesis of cardiolipin by transferring a phosphatidyl group from a second CDP-diacylglycerol to PG. It requires a divalent metal cation cofactor. Newly synthesized cardiolipins undergo remodeling, a process carried out by the enzyme tafazzin. A mutated tafazzin gene disrupts this post-synthetic remodeling and causes Barth syndrome (BTHS), an X-linked human disease (PMID: 16973164). BTHS patients seem to lack acyl specificity and consequently, many potential cardiolipin species can exist (PMID: 16226238).

Reactions:
1. NADH + Dihydroxyacetone phosphate + Hydrogen Ion => NAD + Glycerol 3-phosphate; enzyme: Glycerol-3-phosphate dehydrogenase [NAD(+)], cytoplasmic (GPD1)
2. Isotridecanoyl-CoA + Glycerol 3-phosphate => Coenzyme A + LPA(i-13:0/0:0); enzyme: Glycerol-3-phosphate acyltransferase 1, mitochondrial (GPAM)
3. LPA(i-13:0/0:0) + Isononadecanoyl-CoA => Coenzyme A + PA(i-13:0/i-19:0); enzyme: 1-acyl-sn-glycerol-3-phosphate acyltransferase epsilon (AGPAT5)
4. Cytidine triphosphate + PA(i-13:0/i-19:0) => CDP-DG(i-13:0/i-19:0) + Pyrophosphate; enzyme: Phosphatidate cytidylyltransferase 2 (CDS2); EC 2.7.7.41
5. CDP-DG(i-13:0/i-19:0) + Glycerol 3-phosphate => PGP(i-13:0/i-19:0) + Cytidine monophosphate; enzyme: CDP-diacylglycerol--glycerol-3-phosphate 3-phosphatidyltransferase, mitochondrial (PGS1); EC 2.7.8.5
6. PGP(i-13:0/i-19:0) + Water => PG(i-13:0/i-19:0) + Phosphate; enzyme: Phosphatidylglycerophosphatase and protein-tyrosine phosphatase 1 (PTPMT1)
7. PG(i-13:0/i-19:0) + CDP-DG(18:2(9Z,11Z)/a-15:0) => Cytidine monophosphate + CL(i-13:0/i-19:0/18:2(9Z,11Z)/a-15:0); enzyme: Cardiolipin synthase (CRLS1)

Linked pathways:
Glycolysis via Dihydroxyacetone phosphate

Proteins:
Phosphatidate cytidylyltransferase 2 (CDS2, O95674); Cardiolipin synthase (CRLS1, Q9UJA2); CDP-diacylglycerol--glycerol-3-phosphate 3-phosphatidyltransferase, mitochondrial (PGS1, Q32NB8); Glycerol-3-phosphate acyltransferase 1, mitochondrial (GPAM, Q9HCL2); Glycerol-3-phosphate dehydrogenase [NAD(+)], cytoplasmic (GPD1, P21695); Phosphatidylglycerophosphatase and protein-tyrosine phosphatase 1 (PTPMT1, Q8WUK0); 1-acyl-sn-glycerol-3-phosphate acyltransferase epsilon (AGPAT5, Q9NUQ2)

Metabolites:
CDP-DG(18:2(9Z,11Z)/a-15:0); CDP-DG(i-13:0/i-19:0); CL(i-13:0/i-19:0/18:2(9Z,11Z)/a-15:0); Coenzyme A; Cytidine monophosphate; Cytidine triphosphate; Dihydroxyacetone phosphate; Glycerol 3-phosphate; Hydrogen Ion; Isononadecanoyl-CoA; Isotridecanoyl-CoA; LPA(i-13:0/0:0); NAD; NADH; PA(i-13:0/i-19:0); PG(i-13:0/i-19:0); PGP(i-13:0/i-19:0); Phosphate; Pyrophosphate; Water

References:
PMID 16678169, PMID 21173190, PMID 22409430, PMID 18238778, PMID 16460752, PMID 24549054, PMID 7772607, PMID 14702039, PMID 17974005